# Quorum sensing - Lysinibacillus sp. SGAir0095
KEGG pathway lyg02024
Organism: Lysinibacillus sp. SGAir0095 (Prokaryotes > Bacteria > Bacilli > Lysinibacillus)
Projected from a reference pathway through KEGG orthologs, so not all of it need apply to this organism.
Class: Cellular Processes > Cellular community - prokaryotes

Interactions and regulation (reference wiring, genes placed by orthology)
  Key: -> activation, -| inhibition, => induced expression, =| repressed expression, --- binding, -+- dissociation, ..> indirect effect, -/- lost interaction, ... state change.
  Oxygen -> C1N55_03050 [ciaH]
  C1N55_03050 [ciaH] -> C1N55_03045 [ciaR] (phosphorylation)
  C1N55_16405 [luxS] is linked to R-THMF (relation type not given)
  C1N55_15410 [agrB] is linked to C1N55_15400 [agrC] via GBAP
  C1N55_04175 [spo0F] -> spo0A (phosphorylation)
  C1N55_12910 [spo0B] -> spo0A (phosphorylation)

Genes
  C1N55_16405: S-ribosylhomocysteine lyase [K07173; EC 4.4.1.21]
  hfq (C1N55_07490): RNA chaperone Hfq [K03666]
  C1N55_12065: anthranilate synthase component I [K01657; EC 4.1.3.27]
  C1N55_12060: aminodeoxychorismate/anthranilate synthase component II [K01658; EC 4.1.3.27]
  C1N55_02320: hypothetical protein [K07667]
  C1N55_14165: branched-chain amino acid ABC transporter substrate-binding protein [K01999]
  C1N55_19885: ethanolamine utilization protein EutJ [K01999]
  C1N55_08490: ABC transporter permease [K01999]
  C1N55_14160: branched-chain amino acid ABC transporter permease [K01997]
  C1N55_19880: branched-chain amino acid ABC transporter permease [K01997]
  C1N55_08505: branched-chain amino acid ABC transporter permease [K01997]
  C1N55_08510: branched-chain amino acid ABC transporter permease [K01998]
  C1N55_14155: branched-chain amino acid ABC transporter permease [K01998]
  C1N55_19875: branched-chain amino acid ABC transporter permease [K01998]
  C1N55_14150: ABC transporter ATP-binding protein [K01995]
  livG (C1N55_19870): high-affinity branched-chain amino acid ABC transporter ATP-binding protein LivG [K01995]
  C1N55_08495: ABC transporter ATP-binding protein [K01995]
  C1N55_08500: ABC transporter ATP-binding protein [K01996]
  C1N55_14145: ABC transporter ATP-binding protein [K01996]
  C1N55_19865: ABC transporter ATP-binding protein [K01996]
  C1N55_04740: phosphatase [K01897; EC 6.2.1.3]
  C1N55_13785: long-chain fatty acid--CoA ligase [K01897; EC 6.2.1.3]
  C1N55_16415: long-chain fatty acid--CoA ligase [K01897; EC 6.2.1.3]
  C1N55_11085: long-chain fatty acid--CoA ligase [K01897; EC 6.2.1.3]
  C1N55_17370: AMP-dependent synthetase [K01897; EC 6.2.1.3]
  C1N55_05085: Crp/Fnr family transcriptional regulator [K10914]
  C1N55_17095: hypothetical protein [K10914]
  C1N55_11500: GTP cyclohydrolase [K01497; EC 3.5.4.25]
  ribD (C1N55_11495): bifunctional diaminohydroxyphosphoribosylaminopyrimidine deaminase/5-amino-6-(5-phosphoribosylamino)uracil reductase RibD [K11752; EC 3.5.4.26, 1.1.1.193]
  C1N55_08815: hypothetical protein [K09936]
  C1N55_08825: hypothetical protein [K09936]
  C1N55_09765: hypothetical protein [K09936]
  C1N55_15410: hypothetical protein [K07813]
  C1N55_15400: hypothetical protein [K07706; EC 2.7.13.3]
  C1N55_03050: two-component sensor histidine kinase [K14982; EC 2.7.13.3]
  C1N55_03045: DNA-binding response regulator [K14983]
  C1N55_18900: ABC transporter substrate-binding protein [K15580]
  C1N55_18925: ABC transporter substrate-binding protein [K15580]
  C1N55_13135: peptide ABC transporter substrate-binding protein [K15580]
  C1N55_18895: peptide ABC transporter permease [K15581]
  C1N55_18920: peptide ABC transporter permease [K15581]
  C1N55_13130: peptide ABC transporter permease [K15581]
  C1N55_18890: diguanylate cyclase [K15582]
  C1N55_18915: diguanylate cyclase [K15582]
  C1N55_13125: ABC transporter permease [K15582]
  C1N55_18885: peptide ABC transporter ATP-binding protein [K15583]
  C1N55_18910: peptide ABC transporter ATP-binding protein [K15583]
  C1N55_13120: peptide ABC transporter ATP-binding protein [K15583]
  C1N55_18880: peptide ABC transporter ATP-binding protein [K10823]
  C1N55_18905: peptide ABC transporter ATP-binding protein [K10823]
  C1N55_13115: peptide ABC transporter ATP-binding protein [K10823]
  C1N55_07135: hypothetical protein [K20342]
  C1N55_05055: oligopeptide ABC transporter substrate-binding protein [K02035]
  C1N55_00660: hypothetical protein [K02035]
  C1N55_15970: glutathione ABC transporter substrate-binding protein [K02035]
  C1N55_11065: ABC transporter substrate-binding protein [K02035]
  C1N55_17130: ABC transporter substrate-binding protein [K02035]
  C1N55_05045: peptide ABC transporter permease [K02033]
  C1N55_00670: peptide ABC transporter permease [K02033]
  C1N55_15960: peptide ABC transporter permease [K02033]
  C1N55_11075: glutathione ABC transporter permease GsiC [K02033]
  C1N55_17125: peptide ABC transporter permease [K02033]
  C1N55_05050: peptide ABC transporter permease [K02034]
  C1N55_00665: peptide ABC transporter permease [K02034]
  C1N55_15965: diguanylate cyclase [K02034]
  C1N55_11070: ABC transporter permease [K02034]
  C1N55_17120: peptide ABC transporter permease [K02034]
  C1N55_05035: dipeptide/oligopeptide/nickel ABC transporter ATP-binding protein [K02031]
  C1N55_00675: ABC transporter ATP-binding protein [K02031]
  C1N55_15955: peptide ABC transporter ATP-binding protein [K02031]
  C1N55_11080: glutathione ABC transporter ATP-binding protein [K02031]
  C1N55_03475: ABC transporter ATP-binding protein [K02031]
  C1N55_17140: peptide ABC transporter ATP-binding protein [K02031]
  C1N55_17135: dipeptide/oligopeptide/nickel ABC transporter ATP-binding protein [K02032]
  C1N55_18530: OxaA precursor [K03217]
  C1N55_20405: OxaA precursor [K03217]
  C1N55_04935: hypothetical protein [K02250]
  C1N55_12830: protein translocase subunit SecDF [K12257]
  C1N55_19740: preprotein translocase subunit SecE [K03073]
  C1N55_16155: preprotein translocase subunit SecG [K03075]
  C1N55_19545: preprotein translocase subunit SecY [K03076]
  yajC (C1N55_12850): preprotein translocase subunit YajC [K03210]
  secA2 (C1N55_04550): accessory Sec system translocase SecA2 [K03070; EC 7.4.2.8]
  C1N55_04920: preprotein translocase subunit SecA [K03070; EC 7.4.2.8]
  C1N55_06090: signal recognition particle-docking protein FtsY [K03110]
  C1N55_06105: signal recognition particle protein [K03106; EC 3.6.5.4]
  C1N55_04575: DNA-binding response regulator [K07692]
  C1N55_04175: two-component system response regulator [K02490]
  C1N55_12910: sporulation protein [K06375; EC 2.7.-.-]
  spo0A (C1N55_11770): sporulation transcription factor Spo0A [K07699]
  C1N55_09450: sensor histidine kinase [K20487; EC 2.7.13.3]
